Biosynthesis of siderophore group nonribosomal peptides - Salmonella enterica subsp. enterica serovar Typhimurium LT2
KEGG pathway stm01053
Organism: Salmonella enterica subsp. enterica serovar Typhimurium LT2 (Prokaryotes > Bacteria > Enterobacteria > Salmonella)
The steps and any description are KEGG's general ones. This genome's genes are matched to them by orthology.
Class: Metabolism > Metabolism of terpenoids and polyketides

Reactions:
* Chorismate <=> Isochorismate (R01717, EC 5.4.4.2). Catalysed by isochorismate synthase: entC (STM0595); menaquinone-specific isochorismate synthase: menF (STM2310).
* Isochorismate => (2S,3S)-2,3-Dihydro-2,3-dihydroxybenzoate. Isochorismate + H2O <=> (2S,3S)-2,3-Dihydro-2,3-dihydroxybenzoate + Pyruvate (R03037, EC 3.3.2.1). Catalysed by bifunctional isochorismate lyase / aryl carrier protein: entB (STM0597).
* (2S,3S)-2,3-Dihydro-2,3-dihydroxybenzoate => 2,3-Dihydroxybenzoate. (2S,3S)-2,3-Dihydro-2,3-dihydroxybenzoate + NAD+ <=> 2,3-Dihydroxybenzoate + NADH + H+ (R01505, EC 1.3.1.28). Catalysed by 2,3-dihydro-2,3-dihydroxybenzoate dehydrogenase: entA (STM0598).
* 2,3-Dihydroxybenzoate => Enterochelin. 6 ATP + 3 2,3-Dihydroxybenzoate + 3 L-Serine <=> Enterochelin + 6 AMP + 6 Diphosphate (R07644, EC 6.3.2.14). Catalysed by bifunctional isochorismate lyase / aryl carrier protein: entB; enterobactin synthetase component D / holo-[acyl-carrier protein] synthase: entD (STM0584); 2,3-dihydroxybenzoate---[aryl-carrier protein] ligase: entE (STM0596); L-serine---[L-seryl-carrier protein] ligase: entF (STM0588).

Other genes on the map:
* /: holo-[acyl-carrier protein] synthase [EC:6.3.2.14 2.7.8.7]
* ybdB (STM0599): thioesterase [K24147]

Compounds on the reference map, across all species:
Citrate; 2,3-Dihydroxybenzoate; 3,4-Dihydroxybenzoate; Chorismate; Spermidine; Salicylate; Isochorismate; 3-Dehydroshikimate; (2S,3S)-2,3-Dihydro-2,3-dihydroxybenzoate; Enterochelin; Vibriobactin; Pyochelin; Yersiniabactin; Mycobactin S; Corynebactin; Myxochelin A; Myxochelin B; 3,4-Dihydroxybenzoyl-[aryl-carrier protein]; (3,4-Dihydroxybenzoyl)adenylate; N-Citryl-spermidine; N1-(3,4-Dihydroxybenzoyl)-N8-citryl spermidine; N8,N'8-Citryl-bis(spermidine); N1-(3,4-Dihydroxybenzoyl)-N8,N'8-citryl-bis(spermidine); Petrobactin

Related pathways:
* Phenylalanine, tyrosine and tryptophan biosynthesis
